blankName (saracardoso/Metabolic_Models): Thiamine metabolism
Organism: Homo sapiens
6 reactions and 3 genes.

reaction | equation | compartment | EC | gene rule | PMID
MAR08744 | H2O + thiamin-PP => H+ + Pi + thiamin-P | mitochondria | - | NTPCR | -
MAR04204 | ATP + thiamin => AMP + H+ + thiamin-PP | cytosol | 2.7.6.2 | TPK1 | -
MAR04206 | ATP + thiamin-PP => ADP + thiamin-PPP | cytosol | 2.7.6.2 | TPK1 | -
MAR04207 | H2O + thiamin-PPP => H+ + Pi + thiamin-PP | cytosol | 3.6.1.28 | THTPA | -
MAR04208 | H2O + thiamin-PP => H+ + Pi + thiamin-P | cytosol | 3.6.1.15 | NTPCR | -
MAR08748 | H2O + thiamin-P => Pi + thiamin | cytosol | - | - | -

Genes: TPK1, THTPA, NTPCR